Gut microbiome atlas model msp_0551: Glycolysis / Gluconeogenesis
Organism: [Eubacterium] sp. CAG:192 (metagenomic species pangenome msp_0551)
24 reactions.
The model file names no subsystems; reactions are grouped by the subsystem or pathway that their identifiers have in BiGG, VMH, KEGG or MetaCyc, so a group may be only a fragment of its pathway.

1. ATP:oxaloacetate carboxy-lyase (transphosphorylating), EC 4.1.1.49
   ATP + Oxaloacetate + H+ => ADP + CO2 + Phosphoenolpyruvate  (cytosol)

2. ATP:pyruvate O2-phosphotransferase, EC 2.7.1.40
   ADP + Phosphoenolpyruvate => ATP + Pyruvate  (cytosol)

3. pyruvate:thiamin diphosphate acetaldehydetransferase, EC 1.2.4.1, 2.2.1.6, 4.1.1.1
   Pyruvate + TPP + H+ => CO2 + 2-Hydroxyethyl-ThPP  (cytosol)

4. (S)-Lactate:NAD+ oxidoreductase, EC 1.1.1.27
   NADH + Pyruvate + H+ => NAD + L-Lactate  (cytosol)

5. pyruvate:ferredoxin 2-oxidoreductase (CoA-acetylating), EC 1.2.7.1
   CoA + Pyruvate + 2 Oxidizedferredoxin => CO2 + Acetyl-CoA + 2 H+ + 2 Reducedferredoxin  (cytosol)

6. acetyl-CoA:enzyme N6-(dihydrolipoyl)lysine S-acetyltransferase, EC 2.3.1.12
   Acetyl-CoA + Dihydrolipoamide <=> CoA + S-Acetyldihydrolipoamide  (cytosol)

7. 2-Phospho-D-glycerate hydro-lyase, EC 4.2.1.11
   2-Phospho-D-glycerate <=> H2O + Phosphoenolpyruvate  (cytosol)

8. GTP:oxaloacetate carboxy-lyase (transphosphorylating), EC 4.1.1.32
   Oxaloacetate + GTP + H+ => CO2 + GDP + Phosphoenolpyruvate  (cytosol)

9. ITP:oxaloacetate carboxy-lyase (transphosphorylating), EC 4.1.1.32
   Oxaloacetate + H+ + ITP => CO2 + Phosphoenolpyruvate + IDP  (cytosol)

10. Ethanol:NAD+ oxidoreductase, EC 1.1.1.1, 1.1.1.71
   NAD + Ethanol <=> NADH + H+ + Acetaldehyde  (cytosol)

11. alpha-D-Glucose 1-phosphate 1,6-phosphomutase, EC 5.4.2.2, 5.4.2.5
   Glucose-1-phosphate <=> D-glucose-6-phosphate  (cytosol)

12. alpha-D-Glucose 6-phosphate ketol-isomerase, EC 5.1.3.15, 5.3.1.9
   D-glucose-6-phosphate <=> beta-D-Glucose 6-phosphate  (cytosol)

13. beta-D-Glucose 6-phosphate ketol-isomerase, EC 5.3.1.9
   beta-D-Glucose 6-phosphate <=> D-fructose-6-phosphate  (cytosol)

14. D-Glyceraldehyde-3-phosphate ketol-isomerase, EC 5.3.1.1
   Glyceraldehyde3-phosphate <=> Glycerone-phosphate  (cytosol)

15. D-Glyceraldehyde-3-phosphate:NAD+ oxidoreductase(phosphorylating), EC 1.2.1.12, 1.2.1.13, 1.2.1.59
   NAD + Phosphate + Glyceraldehyde3-phosphate <=> NADH + 1,3-Bisphospho-D-glycerate  (cytosol)

16. ATP:3-phospho-D-glycerate 1-phosphotransferase, EC 2.7.2.3
   ADP + 1,3-Bisphospho-D-glycerate => ATP + H+ + 3-Phosphoglycerate  (cytosol)

17. 2-Phospho-D-glycerate 2,3-phosphomutase, EC 5.4.2.1, 5.4.2.4
   2-Phospho-D-glycerate <=> 3-Phosphoglycerate  (cytosol)

18. alpha-D-Glucose 1-epimerase, EC 5.1.3.3
   D-Glucose <=> beta-D-Glucose  (cytosol)

19. ATP:D-glucose 6-phosphotransferase, EC 2.7.1.1, 2.7.1.2
   ATP + beta-D-Glucose => ADP + beta-D-Glucose 6-phosphate  (cytosol)

20. Protein-N(pai)-phosphohistidine:sugar N(pai)-phosphotransferase, EC 2.7.1.69
   D-Glucose + H+ + Protein N-pros-phosphohistidine => D-glucose-6-phosphate + Protein histidine  (cytosol)

21. Protein-N(pai)-phosphohistidine:sugar N(pai)-phosphotransferase, EC 2.7.1.69
   H+ + Salicin + Protein N-pros-phosphohistidine => Salicin-6P + Protein histidine  (cytosol)

22. Salicin 6-phosphate glucohydrolase, EC 3.2.1.86
   H2O + Salicin-6P => beta-D-Glucose 6-phosphate + Saligenin  (cytosol)

23. Protein-N(pai)-phosphohistidine:sugar N(pai)-phosphotransferase, EC 2.7.1.69
   H+ + Ursin + Protein N-pros-phosphohistidine => Arbutin-6P + Protein histidine  (cytosol)

24. Arbutin 6-phosphate glucohydrolase, EC 3.2.1.86
   H2O + Arbutin-6P => Quinol + beta-D-Glucose 6-phosphate  (cytosol)